Riboflavin metabolism in an organism or community that the file does not name
Subsystem of bin6_SPAdes_re-assembly_contigs.fa_assembly.RAST.mdl (vicru93/Community-scale-metabolic-modelling-in-AD), a genome-scale metabolic model of an organism or community that the file does not name. It holds 6 reactions and 4 genes.
The model file names no subsystems; reactions are grouped by the subsystem or pathway that their identifiers have in BiGG, VMH, KEGG or MetaCyc, so a group may be only a fragment of its pathway.

- H+ + 2 6-7-Dimethyl-8--1-D-ribityllumazine -> Riboflavin + 4--1-D-Ribitylamino-5-aminouracil in the cytosol. 6,7-Dimethyl-8-(1-D-ribityl)lumazine:6,7-dimethyl-8-(1-D-ribityl)lumazine 2,3-butanediyltransferase (EC 2.5.1.9), encoded by bin6_SPAdes_re-assembly_contigs.fa_assembly.RAST.CDS.1663 and bin6_SPAdes_re-assembly_contigs.fa_assembly.RAST.CDS.1663_mRNA.
- ATP + Riboflavin <-> ADP + FMN + H+ in the cytosol. ATP:riboflavin 5'-phosphotransferase (EC 2.7.1.26), encoded by bin6_SPAdes_re-assembly_contigs.fa_assembly.RAST.CDS.618.
- ATP + FMN -> PPi + FAD in the cytosol. ATP:FMN adenylyltransferase (EC 2.7.7.2), encoded by bin6_SPAdes_re-assembly_contigs.fa_assembly.RAST.CDS.618.
- H2O + H+ + 2,5-Diamino-6-(5'-phosphoribosylamino)-4-pyrimidineone -> NH3 + 5-Amino-6--5-phosphoribosylaminouracil in the cytosol. 2,5-Diamino-6-hydroxy-4-(5-phosphoribosylamino)-pyrimidine 2-aminohydrolase (EC 3.5.4.26), encoded by bin6_SPAdes_re-assembly_contigs.fa_assembly.RAST.CDS.1664.
- NADP + 5-Amino-6--5-phosphoribitylaminouracil <-> NADPH + H+ + 5-Amino-6--5-phosphoribosylaminouracil in the cytosol. 5-amino-6-(5-phosphoribitylamino)uracil:NADP+ 1'-oxidoreductase (EC 1.1.1.193), encoded by bin6_SPAdes_re-assembly_contigs.fa_assembly.RAST.CDS.1664.
- H2O + H+ + 2,5-diamino-6-ribitylamino-4(3H)-pyrimidinone 5'-phosphate -> NH3 + 5-Amino-6--5-phosphoribitylaminouracil in the cytosol. 2,5-diamino-6-ribitylamino-4(3H)-pyrimidinone 5'-phosphate deaminase (EC 3.5.4.-), encoded by bin6_SPAdes_re-assembly_contigs.fa_assembly.RAST.CDS.1664.

Genes: bin6_SPAdes_re-assembly_contigs.fa_assembly.RAST.CDS.618, bin6_SPAdes_re-assembly_contigs.fa_assembly.RAST.CDS.1663, bin6_SPAdes_re-assembly_contigs.fa_assembly.RAST.CDS.1663_mRNA, bin6_SPAdes_re-assembly_contigs.fa_assembly.RAST.CDS.1664